Organism: Bos taurus
Category: Metabolite Pathway / Metabolic
Propagated by homology from SMP0022036

## Summary
A triglyceride (TG, triacylglycerol, TAG, or triacylglyceride) is an ester derived from glycerol and three fatty acids. Triglycerides are the main constituents of body fat in humans and other animals, as well as vegetable fat. They are also present in the blood to enable the bidirectional transference of adipose fat and blood glucose from the liver, and are a major component of human skin oils. (Wikipedia) De novo biosynthesis of triglycerides is also known as the phosphatidic acid pathway, and it is mainly associated with the liver and adipose tissue. All membrane-localized enzymes are coloured dark green in the image. First, dihydroxyacetone phosphate (or glycerone phosphate) from glycolysis is used by the cytosolic enzyme glycerol-3-phosphate dehydrogenase [NAD(+)] to synthesize sn-glycerol 3-phosphate. Second, the mitochondrial outer membrane enzyme glycerol-3-phosphate acyltransferase esterifies an acyl-group to the sn-1 position of sn-glycerol 3-phosphate to form 1-acyl-sn-glycerol 3-phosphate (lysophosphatidic acid or LPA). The next three steps are localized to the endoplasmic reticulum membrane. The enzyme 1-acyl-sn-glycerol-3-phosphate acyltransferase converts LPA into phosphatidic acid (1,2-diacyl-sn-glycerol 3-phosphate) by esterifying an acyl-group to the sn-2 position of the glycerol backbone. Next, magnesium-dependent phosphatidate phosphatase catalyzes the conversion of phosphatidic acid into diacylglycerol. Last, the enzyme diacylglycerol O-acyltransferase synthesizes triacylglycerol from diacylglycerol and a fatty acyl-CoA.

## References
PMID 16305752, PMID 16276094, PMID 11860120, PMID 19393038, PMID 11827942, PMID 12077321

Pathway: De Novo Triacylglycerol Biosynthesis TG(18:1(11Z)/18:3(9Z,12Z,15Z)/18:3(6Z,9Z,12Z)) (SMP0154922)